Complex alcohol metabolism in Saccharomyces cerevisiae S288C
Subsystem of Model Exported from COBRA Toolbox (hongzhonglu/yeast_GEM_multi_omics_analysis), a genome-scale metabolic model of Saccharomyces cerevisiae S288C. It holds 11 reactions and 12 genes.

- 3-methyl-2-oxobutanoate + H+ → CO2 + isobutyraldehyde in the cytoplasm. 3-methyl-2-oxobutanoate decarboxylase, encoded by PDC6 or PDC1 or PDC5.
- H+ + isobutyraldehyde + NADH → isobutanol + NAD in the cytoplasm. aldehyde dehydrogenase (isobutyl alcohol, NAD), encoded by ADH5 or SFA1 or ADH1.
- H+ + isobutyraldehyde + NADPH → isobutanol + NADP(+) in the cytoplasm. aldehyde dehydrogenase (isobutyl alcohol, NADP), encoded by ADH7 or ADH6.
- (S)-3-methyl-2-oxopentanoate + H+ → 2-methylbutanal + CO2 in the cytoplasm. 3-methyl-2-oxopentanoate decarboxylase, encoded by THI3 or PDC6 or PDC1 or PDC5.
- 2-methylbutanal + H+ + NADH → 2-methylbutanol + NAD in the cytoplasm. aldehyde dehydrogenase (2-methylbutanol, NAD), encoded by ADH5 or SFA1 or ADH1.
- 2-methylbutanal + H+ + NADPH → 2-methylbutanol + NADP(+) in the cytoplasm. aldehyde dehydrogenase (2-methylbutanol, NADP), encoded by ADH7 or YPR1 or ADH6.
- 2-methylbutanal + H+ + NADH → 2-methylbutanol + NAD in the cytoplasm. aldehyde dehydrogenase (2-methylbutanol, NAD), encoded by ADH4 or ADH3.
- 3-methylbutanal + H+ + NADH → isoamylol + NAD in the cytoplasm. aldehyde dehydrogenase (isoamyl alcohol, NAD), encoded by ADH5 or SFA1 or ADH1. MetaNetX ID curated (PR #220)
- 3-methylbutanal + H+ + NADH → isoamylol + NAD in the cytoplasm. aldehyde dehydrogenase (isoamyl alcohol, NAD), encoded by ADH4 or ADH3. MetaNetX ID curated (PR #220)
- 3-methylbutanal + H+ + NADPH → isoamylol + NADP(+) in the cytoplasm. aldehyde dehydrogenase (isoamyl alcohol, NADP), encoded by ADH7 or ADH6. MetaNetX ID curated (PR #220)
- H+ + isobutyraldehyde + NADH → isobutanol + NAD in the cytoplasm. aldehyde dehydrogenase (isobutyl alcohol, NAD), encoded by ADH4 or ADH3.

Genes: PDC6, PDC1, PDC5, THI3, ADH5, SFA1, ADH1, ADH4, ADH3, ADH7, YPR1, ADH6